# Biosynthesis of cofactors - Candidatus Vallotiella adelgis
KEGG pathway vcv01240
Organism: Candidatus Vallotiella adelgis (Prokaryotes > Bacteria > Betaproteobacteria > Vallotiella)
Derived from the reference map by orthology, which does not show that the pathway is active here.
Class: Pathway map

[Pyrimidine ribonucleotide biosynthesis, UMP => UDP/UTP,CDP/CTP (module M00052, complete in this genome)]
1) UMP <=> UDP. ATP + UMP <=> ADP + UDP (R00158, EC 2.7.4.22). Catalysed by uridylate kinase: pyrH (GJV44_00116).
2) UDP <=> UTP. ATP + UDP <=> ADP + UTP (R00156, EC 2.7.4.6). Catalysed by nucleoside-diphosphate kinase: ndk (GJV44_00179).
3) UTP => CTP. ATP + UTP + Ammonia <=> ADP + Orthophosphate + CTP (R00571, EC 6.3.4.2). Catalysed by CTP synthase: pyrG (GJV44_00579). Alternatively: ATP + UTP + L-Glutamine + H2O <=> ADP + Orthophosphate + CTP + L-Glutamate (R00573, EC 6.3.4.2). Catalysed by CTP synthase: pyrG.
4) CTP <=> CDP. ATP + CDP <=> ADP + CTP (R00570, EC 2.7.4.6). Catalysed by nucleoside-diphosphate kinase: ndk.

[NAD biosynthesis, aspartate => quinolinate => NAD (module M00115, complete in this genome)]
1) L-Aspartate => Iminoaspartate. L-Aspartate + Oxygen <=> Iminoaspartate + Hydrogen peroxide (R00481, EC 1.4.3.16). Catalysed by L-aspartate oxidase: nadB (GJV44_00370).
2) Iminoaspartate => Quinolinate. Quinolinate + 2 H2O + Orthophosphate <=> Iminoaspartate + Glycerone phosphate (R04292, EC 2.5.1.72). Catalysed by quinolinate synthase: nadA (GJV44_00372).
3) Quinolinate => Nicotinate D-ribonucleotide. Nicotinate D-ribonucleotide + Diphosphate + CO2 <=> Quinolinate + 5-Phospho-alpha-D-ribose 1-diphosphate (R03348, EC 2.4.2.19). Catalysed by nicotinate-nucleotide pyrophosphorylase (carboxylating): nadC (GJV44_00371).
4) Nicotinate D-ribonucleotide => Deamino-NAD+. ATP + Nicotinate D-ribonucleotide <=> Diphosphate + Deamino-NAD+ (R03005, EC 2.7.7.18). Catalysed by nicotinate-nucleotide adenylyltransferase: nadD (GJV44_00675).
5) Deamino-NAD+ => NAD+. ATP + Deamino-NAD+ + L-Glutamine + H2O <=> AMP + Diphosphate + NAD+ + L-Glutamate (R00257, EC 6.3.5.1). Catalysed by NAD+ synthase (glutamine-hydrolysing): nadE (GJV44_00342).

[Coenzyme A biosynthesis, pantothenate => CoA (module M00120, complete in this genome)]
1) Pantothenate => D-4'-Phosphopantothenate. ATP + Pantothenate <=> ADP + D-4'-Phosphopantothenate (R03018, EC 2.7.1.33). Catalysed by type III pantothenate kinase: coaX (GJV44_00844).
2) D-4'-Phosphopantothenate => (R)-4'-Phosphopantothenoyl-L-cysteine. CTP + D-4'-Phosphopantothenate + L-Cysteine <=> CMP + Diphosphate + (R)-4'-Phosphopantothenoyl-L-cysteine (R04231, EC 6.3.2.5). Catalysed by phosphopantothenoylcysteine decarboxylase / phosphopantothenate---cysteine ligase: coaBC (GJV44_00380).
3) (R)-4'-Phosphopantothenoyl-L-cysteine => Pantetheine 4'-phosphate. (R)-4'-Phosphopantothenoyl-L-cysteine <=> Pantetheine 4'-phosphate + CO2 (R03269, EC 4.1.1.36). Catalysed by phosphopantothenoylcysteine decarboxylase / phosphopantothenate---cysteine ligase: coaBC.
4) Pantetheine 4'-phosphate => Dephospho-CoA. ATP + Pantetheine 4'-phosphate <=> Diphosphate + Dephospho-CoA (R03035, EC 2.7.7.3). Catalysed by pantetheine-phosphate adenylyltransferase: coaD (GJV44_00821).
5) Dephospho-CoA => CoA. ATP + Dephospho-CoA <=> ADP + CoA (R00130, EC 2.7.1.24). Catalysed by dephospho-CoA kinase: coaE (GJV44_00461).

[Adenine ribonucleotide biosynthesis, IMP => ADP,ATP (module M00049, complete in this genome)]
1) IMP => N6-(1,2-Dicarboxyethyl)-AMP. GTP + IMP + L-Aspartate <=> GDP + Orthophosphate + N6-(1,2-Dicarboxyethyl)-AMP (R01135, EC 6.3.4.4). Catalysed by adenylosuccinate synthase: purA (GJV44_00167).
2) N6-(1,2-Dicarboxyethyl)-AMP => AMP. N6-(1,2-Dicarboxyethyl)-AMP <=> Fumarate + AMP (R01083, EC 4.3.2.2). Catalysed by adenylosuccinate lyase: purB (GJV44_00421).
3) AMP => ADP. ATP + AMP <=> 2 ADP (R00127, EC 2.7.4.3). Catalysed by adenylate kinase: adk (GJV44_00388).
4) ADP => ATP. ATP + NDP <=> ADP + Nucleoside triphosphate (R00331, EC 2.7.4.6). Catalysed by nucleoside-diphosphate kinase: ndk.

[Lipoic acid biosynthesis, plants and bacteria, octanoyl-ACP => dihydrolipoyl-E2/H (module M00881, complete in this genome)]
1) Octanoyl-[acp] => [Lipoyl-carrier protein E2]-N6-octanoyl-L-lysine. Octanoyl-[acp] + Lipoyl-carrier protein E2 <=> [Lipoyl-carrier protein E2]-N6-octanoyl-L-lysine + Acyl-carrier protein (R12427, EC 2.3.1.181). Catalysed by lipoyl(octanoyl) transferase: lipB (GJV44_00840).
2) [Lipoyl-carrier protein E2]-N6-octanoyl-L-lysine => Enzyme N6-(dihydrolipoyl)lysine. [Lipoyl-carrier protein E2]-N6-octanoyl-L-lysine + [Fe-S] cluster scaffold protein carrying a [4Fe-4S]2+ cluster + 2 S-Adenosyl-L-methionine + 2 Reduced [2Fe-2S] ferredoxin + 8 H+ <=> Enzyme N6-(dihydrolipoyl)lysine + [Fe-S] cluster scaffold protein + 2 Hydrogen sulfide + 4 Fe2+ + 2 L-Methionine + 2 5'-Deoxyadenosine + 2 Oxidized [2Fe-2S] ferredoxin (R12423, EC 2.8.1.8). Catalysed by lipoyl synthase: lipA (GJV44_00839).
3) From the substrate of step 1: Octanoyl-[acp] => [Glycine cleavage system H]-N6-octanoyl-L-lysine. Octanoyl-[acp] + Glycine cleavage system H <=> [Glycine cleavage system H]-N6-octanoyl-L-lysine + Acyl-carrier protein (R12428, EC 2.3.1.181). Catalysed by lipoyl(octanoyl) transferase: lipB.
4) [Glycine cleavage system H]-N6-octanoyl-L-lysine => Dihydrolipoylprotein. [Glycine cleavage system H]-N6-octanoyl-L-lysine + [Fe-S] cluster scaffold protein carrying a [4Fe-4S]2+ cluster + 2 S-Adenosyl-L-methionine + 2 Reduced [2Fe-2S] ferredoxin + 8 H+ <=> Dihydrolipoylprotein + [Fe-S] cluster scaffold protein + 2 Hydrogen sulfide + 4 Fe2+ + 2 L-Methionine + 2 5'-Deoxyadenosine + 2 Oxidized [2Fe-2S] ferredoxin (R12424, EC 2.8.1.8). Catalysed by lipoyl synthase: lipA.

[Pimeloyl-ACP biosynthesis, BioC-BioH pathway, malonyl-ACP => pimeloyl-ACP (module M00572, partly present)]
1) Malonyl-[acyl-carrier protein] => Malonyl-[acp] methyl ester. S-Adenosyl-L-methionine + Malonyl-[acyl-carrier protein] <=> S-Adenosyl-L-homocysteine + Malonyl-[acp] methyl ester (R09543, EC 2.1.1.197). Catalysed by malonyl-CoA O-methyltransferase: tam (GJV44_00829).
2) Malonyl-[acp] methyl ester => 3-Ketoglutaryl-[acp] methyl ester. Malonyl-[acp] methyl ester + Malonyl-[acyl-carrier protein] <=> 3-Ketoglutaryl-[acp] methyl ester + CO2 + Acyl-carrier protein (R10115, EC 2.3.1.179). Catalysed by 3-oxoacyl-[acyl-carrier-protein] synthase II: fabF (GJV44_00276).
3) 3-Ketoglutaryl-[acp] methyl ester => 3-Hydroxyglutaryl-[acp] methyl ester. 3-Ketoglutaryl-[acp] methyl ester + NADPH + H+ <=> 3-Hydroxyglutaryl-[acp] methyl ester + NADP+ (R10116, EC 1.1.1.100). Catalysed by 3-oxoacyl-[acyl-carrier protein] reductase: fabG (GJV44_00278).
4) 3-Hydroxyglutaryl-[acp] methyl ester => Enoylglutaryl-[acp] methyl ester. 3-Hydroxyglutaryl-[acp] methyl ester <=> Enoylglutaryl-[acp] methyl ester + H2O (R10117, EC 4.2.1.59). Catalysed by 3-hydroxyacyl-[acyl-carrier-protein] dehydratase: fabZ (GJV44_00109).
5) Enoylglutaryl-[acp] methyl ester => Glutaryl-[acp] methyl ester. Enoylglutaryl-[acp] methyl ester + NADPH + H+ <=> Glutaryl-[acp] methyl ester + NADP+ (R10118, EC 1.3.1.10). Catalysed by enoyl-[acyl-carrier protein] reductase I: fabI (GJV44_00195).
6) Glutaryl-[acp] methyl ester => 3-Ketopimeloyl-[acp] methyl ester. Glutaryl-[acp] methyl ester + Malonyl-[acyl-carrier protein] <=> 3-Ketopimeloyl-[acp] methyl ester + CO2 + Acyl-carrier protein (R10119, EC 2.3.1.179). Catalysed by 3-oxoacyl-[acyl-carrier-protein] synthase II: fabF.
7) 3-Ketopimeloyl-[acp] methyl ester => 3-Hydroxypimeloyl-[acp] methyl ester. 3-Ketopimeloyl-[acp] methyl ester + NADPH + H+ <=> 3-Hydroxypimeloyl-[acp] methyl ester + NADP+ (R10120, EC 1.1.1.100). Catalysed by 3-oxoacyl-[acyl-carrier protein] reductase: fabG.
8) 3-Hydroxypimeloyl-[acp] methyl ester => Enoylpimeloyl-[acp] methyl ester. 3-Hydroxypimeloyl-[acp] methyl ester <=> Enoylpimeloyl-[acp] methyl ester + H2O (R10121, EC 4.2.1.59). Catalysed by 3-hydroxyacyl-[acyl-carrier-protein] dehydratase: fabZ.
9) Enoylpimeloyl-[acp] methyl ester => Pimeloyl-[acyl-carrier protein] methyl ester. Enoylpimeloyl-[acp] methyl ester + NADPH + H+ <=> Pimeloyl-[acyl-carrier protein] methyl ester + NADP+ (R10122, EC 1.3.1.10). Catalysed by enoyl-[acyl-carrier protein] reductase I: fabI.
10) Pimeloyl-[acyl-carrier protein] methyl ester => Pimeloyl-[acyl-carrier protein]. Reaction R09725. No gene is listed for this step.

[Riboflavin biosynthesis, plants and bacteria, GTP => riboflavin/FMN/FAD (module M00125, partly present)]
1) GTP => 2,5-Diamino-6-(5-phospho-D-ribosylamino)pyrimidin-4(3H)-one. GTP + 4 H2O <=> Formate + 2,5-Diamino-6-(5-phospho-D-ribosylamino)pyrimidin-4(3H)-one + 2 Orthophosphate (R00425, EC 3.5.4.25). Catalysed by 3,4-dihydroxy 2-butanone 4-phosphate synthase / GTP cyclohydrolase II: ribBA (GJV44_00705).
2) 2,5-Diamino-6-(5-phospho-D-ribosylamino)pyrimidin-4(3H)-one => 5-Amino-6-(5'-phosphoribosylamino)uracil. 2,5-Diamino-6-(5-phospho-D-ribosylamino)pyrimidin-4(3H)-one + H2O <=> 5-Amino-6-(5'-phosphoribosylamino)uracil + Ammonia (R03459, EC 3.5.4.26). Catalysed by diaminohydroxyphosphoribosylaminopyrimidine deaminase / 5-amino-6-(5-phosphoribosylamino)uracil reductase: ribD (GJV44_00703).
3) 5-Amino-6-(5'-phosphoribosylamino)uracil => 5-Amino-6-(5'-phospho-D-ribitylamino)uracil. 5-Amino-6-(5'-phospho-D-ribitylamino)uracil + NADP+ <=> 5-Amino-6-(5'-phosphoribosylamino)uracil + NADPH + H+ (R03458, EC 1.1.1.193). Catalysed by diaminohydroxyphosphoribosylaminopyrimidine deaminase / 5-amino-6-(5-phosphoribosylamino)uracil reductase: ribD.
4) 5-Amino-6-(5'-phospho-D-ribitylamino)uracil => 5-Amino-6-(1-D-ribitylamino)uracil. Reaction R07280. No gene is listed for this step.
5) New starting compound: D-Ribulose 5-phosphate => L-3,4-Dihydroxybutan-2-one 4-phosphate. D-Ribulose 5-phosphate <=> L-3,4-Dihydroxybutan-2-one 4-phosphate + Formate (R07281, EC 4.1.99.12). Catalysed by 3,4-dihydroxy 2-butanone 4-phosphate synthase / GTP cyclohydrolase II: ribBA.
6) 5-Amino-6-(1-D-ribitylamino)uracil + L-3,4-Dihydroxybutan-2-one 4-phosphate => 6,7-Dimethyl-8-(D-ribityl)lumazine. 5-Amino-6-(1-D-ribitylamino)uracil + L-3,4-Dihydroxybutan-2-one 4-phosphate <=> 6,7-Dimethyl-8-(D-ribityl)lumazine + 2 H2O + Orthophosphate (R04457, EC 2.5.1.78). Catalysed by 6,7-dimethyl-8-ribityllumazine synthase: ribH (GJV44_00706).
7) 6,7-Dimethyl-8-(D-ribityl)lumazine => Riboflavin. 2 6,7-Dimethyl-8-(D-ribityl)lumazine <=> Riboflavin + 5-Amino-6-(1-D-ribitylamino)uracil (R00066, EC 2.5.1.9). Catalysed by riboflavin synthase: ribE (GJV44_00704).
8) Riboflavin => FMN. ATP + Riboflavin <=> ADP + FMN (R00549, EC 2.7.1.26). Catalysed by riboflavin kinase / FMN adenylyltransferase: ribF (GJV44_00377).
9) FMN => FAD. ATP + FMN <=> Diphosphate + FAD (R00161, EC 2.7.7.2). Catalysed by riboflavin kinase / FMN adenylyltransferase: ribF.

[De novo pyrimidine biosynthesis, glutamine (+ PRPP) => UMP (module M00051, partly present)]
1) L-Glutamine => Carbamoyl phosphate. 2 ATP + L-Glutamine + HCO3- + H2O <=> 2 ADP + Orthophosphate + L-Glutamate + Carbamoyl phosphate (R00575, EC 6.3.5.5). Catalysed by carbamoyl-phosphate synthase large subunit: carB (GJV44_00247); carbamoyl-phosphate synthase small subunit: carA (GJV44_00248).
2) Carbamoyl phosphate => N-Carbamoyl-L-aspartate. Carbamoyl phosphate + L-Aspartate <=> Orthophosphate + N-Carbamoyl-L-aspartate (R01397, EC 2.1.3.2). Catalysed by aspartate carbamoyltransferase catalytic subunit: pyrB (GJV44_00729).
3) N-Carbamoyl-L-aspartate => (S)-Dihydroorotate. (S)-Dihydroorotate + H2O <=> N-Carbamoyl-L-aspartate (R01993, EC 3.5.2.3). Catalysed by dihydroorotase: pyrC' (GJV44_00728), pyrC (GJV44_00791).
4) (S)-Dihydroorotate => Orotate. (S)-Dihydroorotate + Quinone <=> Orotate + Hydroquinone (R01868, EC 1.3.5.2). Catalysed by dihydroorotate dehydrogenase: pyrD (GJV44_00552).
5) Orotate + 5-Phospho-alpha-D-ribose 1-diphosphate => Orotidine 5'-phosphate. Orotidine 5'-phosphate + Diphosphate <=> Orotate + 5-Phospho-alpha-D-ribose 1-diphosphate (R01870, EC 2.4.2.10). Catalysed by orotate phosphoribosyltransferase: pyrE (GJV44_00037).
6) Orotidine 5'-phosphate => UMP. Orotidine 5'-phosphate <=> UMP + CO2 (R00965, EC 4.1.1.23). Catalysed by orotidine-5'-phosphate decarboxylase: pyrF (GJV44_00437).

[Thiamine biosynthesis, prokaryotes, AIR (+ DXP/glycine) => TMP/TPP (module M00895, partly present)]
1) Sulfur-carrier protein => Adenylyl-[sulfur-carrier protein]. Reaction R07459. No gene is listed for this step.
2) Adenylyl-[sulfur-carrier protein] => Thiocarboxy-[sulfur-carrier protein]. Reaction R07461. No gene is listed for this step.
3) New starting compound: Glycine => Iminoglycine. Glycine + Oxygen <=> Iminoglycine + Hydrogen peroxide (R07463, EC 1.4.3.19). Catalysed by glycine oxidase: mnmC (GJV44_00522).
4) 1-Deoxy-D-xylulose 5-phosphate + Iminoglycine + Thiocarboxy-[sulfur-carrier protein] => 2-[(2R,5Z)-2-Carboxy-4-methylthiazol-5(2H)-ylidene]ethyl phosphate. 1-Deoxy-D-xylulose 5-phosphate + Iminoglycine + Thiocarboxy-[sulfur-carrier protein] <=> 2-[(2R,5Z)-2-Carboxy-4-methylthiazol-5(2H)-ylidene]ethyl phosphate + Sulfur-carrier protein + 2 H2O (R10247, EC 2.8.1.10). Catalysed by thiazole synthase: thiG (GJV44_00520).
5) 2-[(2R,5Z)-2-Carboxy-4-methylthiazol-5(2H)-ylidene]ethyl phosphate => 2-(2-Carboxy-4-methylthiazol-5-yl)ethyl phosphate. Reaction R09977. No gene is listed for this step.
6) New starting compound: Aminoimidazole ribotide => 4-Amino-2-methyl-5-(phosphooxymethyl)pyrimidine. Aminoimidazole ribotide + S-Adenosyl-L-methionine <=> 4-Amino-2-methyl-5-(phosphooxymethyl)pyrimidine + 5'-Deoxyadenosine + L-Methionine + Formate + CO (R03472, EC 4.1.99.17). Catalysed by phosphomethylpyrimidine synthase: GJV44_p00004.
7) 4-Amino-2-methyl-5-(phosphooxymethyl)pyrimidine => 4-Amino-5-hydroxymethyl-2-methylpyrimidine diphosphate. ATP + 4-Amino-2-methyl-5-(phosphooxymethyl)pyrimidine <=> ADP + 4-Amino-5-hydroxymethyl-2-methylpyrimidine diphosphate (R04509, EC 2.7.4.7). Catalysed by hydroxymethylpyrimidine/phosphomethylpyrimidine kinase: GJV44_p00037.
8) 4-Amino-5-hydroxymethyl-2-methylpyrimidine diphosphate + 2-(2-Carboxy-4-methylthiazol-5-yl)ethyl phosphate => Thiamin monophosphate. 4-Amino-5-hydroxymethyl-2-methylpyrimidine diphosphate + 2-(2-Carboxy-4-methylthiazol-5-yl)ethyl phosphate <=> Thiamin monophosphate + Diphosphate + CO2 (R10712, EC 2.5.1.3). Catalysed by thiamine-phosphate pyrophosphorylase: thiE_1 (GJV44_00519), thiE_2 (GJV44_00580).
9) Thiamin monophosphate => Thiamin diphosphate. ATP + Thiamin monophosphate <=> ADP + Thiamin diphosphate (R00617, EC 2.7.4.16). Catalysed by thiamine-monophosphate kinase: thiL (GJV44_00435).

[C1-unit interconversion, prokaryotes (module M00140, partly present)]
1) Tetrahydrofolate => 5,10-Methylenetetrahydrofolate. 5,10-Methylenetetrahydrofolate + Glycine + H2O <=> Tetrahydrofolate + L-Serine (R00945, EC 2.1.2.1). Catalysed by glycine hydroxymethyltransferase: glyA1 (GJV44_00608).
2) 5,10-Methylenetetrahydrofolate <=> 5,10-Methenyltetrahydrofolate. 5,10-Methylenetetrahydrofolate + NADP+ <=> 5,10-Methenyltetrahydrofolate + NADPH (R01220, EC 1.5.1.5). Catalysed by methylenetetrahydrofolate dehydrogenase (NADP+) / methenyltetrahydrofolate cyclohydrolase: folD (GJV44_00599).
3) 5,10-Methenyltetrahydrofolate <=> 10-Formyltetrahydrofolate. 5,10-Methenyltetrahydrofolate + H2O <=> 10-Formyltetrahydrofolate + H+ (R01655, EC 3.5.4.9). Catalysed by methylenetetrahydrofolate dehydrogenase (NADP+) / methenyltetrahydrofolate cyclohydrolase: folD.
4) 10-Formyltetrahydrofolate => Tetrahydrofolate. Reaction R00943. No gene is listed for this step.

[Pantothenate biosynthesis, valine/L-aspartate => pantothenate (module M00119, partly present)]
1) L-Valine <=> 3-Methyl-2-oxobutanoic acid. L-Valine + 2-Oxoglutarate <=> 3-Methyl-2-oxobutanoic acid + L-Glutamate (R01214, EC 2.6.1.42). Catalysed by branched-chain amino acid aminotransferase: ilvE (GJV44_00756).
2) 3-Methyl-2-oxobutanoic acid => 2-Dehydropantoate. 5,10-Methylenetetrahydrofolate + 3-Methyl-2-oxobutanoic acid + H2O <=> Tetrahydrofolate + 2-Dehydropantoate (R01226, EC 2.1.2.11). Catalysed by 3-methyl-2-oxobutanoate hydroxymethyltransferase: panB (GJV44_00401).
3) 2-Dehydropantoate => (R)-Pantoate. Reaction R02472. No gene is listed for this step.
4) New starting compound: L-Aspartate => beta-Alanine. Reaction R00489. No gene is listed for this step.
5) (R)-Pantoate + beta-Alanine => Pantothenate. ATP + (R)-Pantoate + beta-Alanine <=> AMP + Diphosphate + Pantothenate (R02473, EC 6.3.2.1). Catalysed by pantoate--beta-alanine ligase: panC (GJV44_00351).

[Biotin biosynthesis, pimeloyl-ACP/CoA => biotin (module M00123, partly present)]
1) Pimeloyl-[acyl-carrier protein] => 8-Amino-7-oxononanoate. Reaction R10124. No gene is listed for this step.
2) New starting compound: Pimeloyl-CoA => 8-Amino-7-oxononanoate. Reaction R03210. No gene is listed for this step.
3) 8-Amino-7-oxononanoate => 7,8-Diaminononanoate. S-Adenosyl-L-methionine + 8-Amino-7-oxononanoate <=> S-Adenosyl-4-methylthio-2-oxobutanoate + 7,8-Diaminononanoate (R03231, EC 2.6.1.62). Catalysed by adenosylmethionine---8-amino-7-oxononanoate aminotransferase: bioA (GJV44_00853).
4) 7,8-Diaminononanoate => Dethiobiotin. ATP + 7,8-Diaminononanoate + CO2 <=> ADP + Orthophosphate + Dethiobiotin (R03182, EC 6.3.3.3). Catalysed by dethiobiotin synthetase: bioD1 (GJV44_00854).
5) Dethiobiotin => Biotin. Dethiobiotin + Sulfur donor + 2 S-Adenosyl-L-methionine + 2 e- + 2 H+ <=> Biotin + 2 L-Methionine + 2 5'-Deoxyadenosine (R01078, EC 2.8.1.6). Catalysed by biotin synthase: bioB (GJV44_00096).

[Further reactions]
- Dihydropteroate => Dihydrofolate. ATP + Dihydropteroate + L-Glutamate <=> ADP + Orthophosphate + Dihydrofolate (R02237, EC 6.3.2.12, 6.3.2.17). Catalysed by dihydrofolate synthase / folylpolyglutamate synthase: folC (GJV44_00619).
- Dihydrofolate <=> Tetrahydrofolate. Tetrahydrofolate + NAD+ <=> Dihydrofolate + NADH + H+ (R00936, EC 1.5.1.3). Catalysed by dihydrofolate reductase: dhfrIII (GJV44_00293).
- Dihydrofolate <=> Tetrahydrofolate. Tetrahydrofolate + NADP+ <=> Dihydrofolate + NADPH + H+ (R00939, EC 1.5.1.3). Catalysed by dihydrofolate reductase: dhfrIII.
- D-Glucose 1-phosphate => UDP-glucose. UTP + D-Glucose 1-phosphate <=> Diphosphate + UDP-glucose (R00289, EC 2.7.7.9). Catalysed by UTP--glucose-1-phosphate uridylyltransferase: gtaB (GJV44_00235).
- UDP-glucose => UDP-glucuronate. UDP-glucose + H2O + 2 NAD+ <=> UDP-glucuronate + 2 NADH + 2 H+ (R00286, EC 1.1.1.22). Catalysed by UDPglucose 6-dehydrogenase: rkpK (GJV44_00308).
- Pyridoxine phosphate => Pyridoxal phosphate. Pyridoxine phosphate + Oxygen <=> Hydrogen peroxide + Pyridoxal phosphate (R00278, EC 1.4.3.5). Catalysed by pyridoxamine 5'-phosphate oxidase: pdxH (GJV44_00241).
- 8-Amino-7-(carboxyamino)nonanoate => Dethiobiotin. 8-Amino-7-(carboxyamino)nonanoate + ATP <=> Dethiobiotin + ADP + Orthophosphate (R12934, EC 6.3.3.3). Catalysed by dethiobiotin synthetase: bioD1.
- GTP => 7,8-Dihydroneopterin 3'-triphosphate. GTP + H2O <=> 7,8-Dihydroneopterin 3'-triphosphate + Formate (R00424, EC 3.5.4.16). Catalysed by GTP cyclohydrolase IB: folE2 (GJV44_00225).
- 7,8-Dihydroneopterin 3'-triphosphate => 6-Pyruvoyltetrahydropterin. 7,8-Dihydroneopterin 3'-triphosphate <=> 6-Pyruvoyltetrahydropterin + Triphosphate (R04286, EC 4.2.3.12). Catalysed by 6-pyruvoyltetrahydropterin/6-carboxytetrahydropterin synthase: queD (GJV44_00900).
- 4-Methyl-5-(2-phosphooxyethyl)thiazole + 4-Amino-5-hydroxymethyl-2-methylpyrimidine diphosphate => Thiamin monophosphate. 4-Amino-5-hydroxymethyl-2-methylpyrimidine diphosphate + 4-Methyl-5-(2-phosphooxyethyl)thiazole <=> Diphosphate + Thiamin monophosphate (R03223, EC 2.5.1.3). Catalysed by thiamine-phosphate pyrophosphorylase: thiE_1, thiE_2.
- NAD+ => NADP+. ATP + NAD+ <=> ADP + NADP+ (R00104, EC 2.7.1.23). Catalysed by NAD+ kinase: nadK (GJV44_00405).
- Dihydrofolate <=> Folate. Dihydrofolate + NAD+ <=> Folate + NADH + H+ (R02235, EC 1.5.1.3). Catalysed by dihydrofolate reductase: dhfrIII.
- Folate => Tetrahydrofolate. Tetrahydrofolate + 2 NAD+ <=> Folate + 2 NADH + 2 H+ (R00937, EC 1.5.1.3). Catalysed by dihydrofolate reductase: dhfrIII.
- Tetrahydrofolate <=> THF-L-glutamate. ATP + Tetrahydrofolate + L-Glutamate <=> ADP + Orthophosphate + THF-L-glutamate (R00942, EC 6.3.2.17). Catalysed by dihydrofolate synthase / folylpolyglutamate synthase: folC.
- Folate => Tetrahydrofolate. Tetrahydrofolate + 2 NADP+ <=> Folate + 2 NADPH + 2 H+ (R00940, EC 1.5.1.3). Catalysed by dihydrofolate reductase: dhfrIII.
- Dihydrofolate <=> Folate. Dihydrofolate + NADP+ <=> Folate + NADPH + H+ (R02236, EC 1.5.1.3). Catalysed by dihydrofolate reductase: dhfrIII.
- 4-Amino-5-hydroxymethyl-2-methylpyrimidine => 4-Amino-2-methyl-5-(phosphooxymethyl)pyrimidine. ATP + 4-Amino-5-hydroxymethyl-2-methylpyrimidine <=> ADP + 4-Amino-2-methyl-5-(phosphooxymethyl)pyrimidine (R03471, EC 2.7.1.49). Catalysed by hydroxymethylpyrimidine/phosphomethylpyrimidine kinase: GJV44_p00037.
- Enzyme N6-(dihydrolipoyl)lysine <=> Enzyme N6-(lipoyl)lysine. Enzyme N6-(dihydrolipoyl)lysine + NAD+ <=> Enzyme N6-(lipoyl)lysine + NADH + H+ (R07618, EC 1.8.1.4). Catalysed by dihydrolipoyl dehydrogenase: lpdG (GJV44_00133).
- L-Methionine => S-Adenosyl-L-methionine. Orthophosphate + Diphosphate + S-Adenosyl-L-methionine <=> ATP + L-Methionine + H2O (R00177, EC 2.5.1.6). Catalysed by S-adenosylmethionine synthetase: metK (GJV44_00877).
- L-Cysteine => [Enzyme]-S-sulfanylcysteine. [Enzyme]-cysteine + L-Cysteine <=> [Enzyme]-S-sulfanylcysteine + L-Alanine (R07460, EC 2.8.1.7). Catalysed by cysteine desulfurase: iscS (GJV44_00592).
- 7,8-Dihydrobiopterin => Tetrahydrobiopterin. Tetrahydrobiopterin + NADP+ <=> 7,8-Dihydrobiopterin + NADPH + H+ (R11765, EC 1.5.1.3). Catalysed by dihydrofolate reductase: dhfrIII.
- THF-polyglutamate <=> THF-polyglutamate. ATP + THF-polyglutamate(n) + L-Glutamate <=> ADP + Orthophosphate + THF-polyglutamate(n+1) (R04241, EC 6.3.2.17). Catalysed by dihydrofolate synthase / folylpolyglutamate synthase: folC.

[Modules complete in this genome]
- Adenine ribonucleotide biosynthesis, IMP => ADP,ATP (M00049)
- Pyrimidine ribonucleotide biosynthesis, UMP => UDP/UTP,CDP/CTP (M00052)
- NAD biosynthesis, aspartate => quinolinate => NAD (M00115)
- Coenzyme A biosynthesis, pantothenate => CoA (M00120)
- Lipoic acid biosynthesis, plants and bacteria, octanoyl-ACP => dihydrolipoyl-E2/H (M00881)
